One subsystem of blankName (MetNetComp/sbml2escher), a genome-scale metabolic model of Homo sapiens: 11 reactions and 8 genes.

reaction | equation | compartment | EC | gene rule | PMID
Pregnenolone:NAD+ 3-oxidoreductase | NAD+ + pregnenolone → H+ + NADH + pregn-5-ene-3,20-dione | cytosol | 1.1.1.145 | HSD3B1 or HSD3B2 | 2243100, 2770297, 1944309, 12832414
MAR01980 | pregn-5-ene-3,20-dione → progesterone | cytosol | 5.3.3.1 | HSD3B1 or HSD3B2 | 2243100, 2770297, 1944309, 12832414
MAR01981 | H+ + NADPH + O2 + progesterone → 17alpha-hydroxyprogesterone + H2O + NADP+ | cytosol | 1.14.99.9 | CYP17A1 | 10406467
MAR01985 | 17alpha-hydroxyprogesterone + NADPH + O2 → 4-androstene-3,17-dione + acetate + H2O + NADP+ | cytosol | 1.14.99.- | CYP17A1 or BCO2 | 7578007, 10049998, 10049998, 7578007
MAR01988 | 17alpha-hydroxyprogesterone + H+ + NADPH + O2 → 11-deoxycortisol + H2O + NADP+ | cytosol | 1.14.99.10 | CYP21A2 | 3487786, 3038528
MAR01987 | 17alpha-hydroxyprogesterone + NADPH + O2 ⇌ 4-androstene-3,17-dione + acetate + H2O + NADP+ | endoplasmic reticulum | 1.14.99.- | CYP17A1 or BCO2 | 7578007, 10049998, 10049998, 7578007
steroid,reduced ferredoxin:oxygen oxidoreductase (11-hydroxylating) | 11-deoxycortisol + H+ + NADPH + O2 → cortisol + H2O + NADP+ | mitochondria | 1.14.15.4 | CYP11B1 or CYP11B2 | 2592361, 1741400, 9536209
MAR02000 | cortisol + H+ + 2 NADPH + O2 → 11beta-hydroxyandrost-4-ene-3,17-dione + acetate + 2 H2O + 2 NADP+ | mitochondria | 1.14.15.4, 1.14.99.- | CYP17A1 or CYP11B1 or CYP11B2 or BCO2 | 10049998
Cortisol:NADP+ 11-oxidoreductase | cortisol + NADP+ → cortisone + H+ + NADPH | cytosol | 1.1.1.146 | HSD11B1 | 1885595
MAR01999 | cortisol + H+ + 2 NADPH + O2 → 11beta-hydroxyandrost-4-ene-3,17-dione + acetate + 2 H2O + 2 NADP+ | cytosol | 1.14.15.4, 1.14.99.9 | CYP17A1 or CYP11B1 or CYP11B2 or BCO2 | 10049998
MAR02001 | cortisol + H+ + 2 NADPH + O2 → 11beta-hydroxyandrost-4-ene-3,17-dione + acetate + 2 H2O + 2 NADP+ | endoplasmic reticulum | 1.14.15.4, 1.14.99.- | CYP17A1 or CYP11B1 or CYP11B2 or BCO2 | 10049998

Genes: HSD3B1, HSD3B2, CYP17A1, BCO2, CYP21A2, CYP11B1, CYP11B2, HSD11B1

Subsystem: Glucocorticoid biosynthesis